Anaerotruncus_SEED_model (itsamit/BovineGut): genome-scale metabolic model of an organism or community that the file does not name
File RA_Cellulose_Final.sbml in the GitHub repository itsamit/BovineGut.

The model has 1308 reactions, 1371 metabolites and 565 genes. Metabolites by compartment: cytosol_0 1211, extracellular_0 160.
The model file names no subsystems; reactions are grouped by the subsystem or pathway that their identifiers have in BiGG, VMH, KEGG or MetaCyc, so a group may be only a fragment of its pathway.

Subsystems (reactions, genes):
- Reactions with no subsystem: 449, 231
- Transport: 84, 32
- Exchange and demand reactions: 83, 0
- Purine metabolism: 44, 36
- Fatty acid biosynthesis: 39, 11
- Pyrimidine metabolism: 35, 36
- Porphyrin and chlorophyll metabolism: 22, 7
- Glycine, serine and threonine metabolism: 22, 23
- Glycolysis / Gluconeogenesis: 19, 20
- Arginine and proline metabolism: 19, 17
- Phenylalanine, tyrosine and tryptophan biosynthesis: 19, 14
- Cysteine and methionine metabolism: 18, 24
- Pentose and glucuronate interconversions: 15, 15
- Histidine metabolism: 14, 15
- Nicotinate and nicotinamide metabolism: 14, 13
- Starch and sucrose metabolism: 14, 15
- Amino sugar and nucleotide sugar metabolism: 14, 20
- Folate biosynthesis: 13, 8
- Alanine, aspartate and glutamate metabolism: 13, 21
- Fatty acid elongation: 12, 2
- Pantothenate and CoA biosynthesis: 12, 8
- Terpenoid backbone biosynthesis: 12, 10
- Valine, leucine and isoleucine biosynthesis: 12, 5
- Ubiquinone and other terpenoid-quinone biosynthesis: 12, 6
- One carbon pool by folate: 11, 8
- Thiamine metabolism: 10, 5
- Citrate cycle (TCA cycle): 9, 4
- Riboflavin metabolism: 9, 6
- Galactose metabolism: 9, 16
- Primary bile acid biosynthesis: 8, 3
- Lysine biosynthesis: 8, 4
- Peptidoglycan biosynthesis: 7, 6
- Propanoate metabolism: 7, 7
- Glycerophospholipid metabolism: 7, 8
- Vitamin B6 metabolism: 7, 6
- Valine, leucine and isoleucine degradation: 7, 3
- Glyoxylate and dicarboxylate metabolism: 7, 10
- Pentose phosphate pathway: 7, 12
- Naphthalene degradation: 7, 4
- Glutathione metabolism: 6, 8
- beta-Alanine metabolism: 6, 9
- Fructose and mannose metabolism: 6, 6
- Anthocyanin biosynthesis: 6, 3
- Pyruvate metabolism: 6, 8
- Streptomycin biosynthesis: 5, 10
- Taurine and hypotaurine metabolism: 5, 7
- Phenylalanine metabolism: 5, 5
- Methane metabolism: 4, 7
- Atrazine degradation: 4, 3
- Geraniol degradation: 4, 2
- Retinol metabolism: 4, 4
- D-Glutamine and D-glutamate metabolism: 4, 2
- Sphingolipid metabolism: 3, 9
- Lysine degradation: 3, 3
- alpha-Linolenic acid metabolism: 3, 1
- Ascorbate and aldarate metabolism: 3, 5
- Fatty Acid Degradation: 3, 5
- Carbon fixation in photosynthetic organisms: 3, 4
- Inositol phosphate metabolism: 3, 4
- Drug metabolism - other enzymes: 3, 4
- Drug metabolism - cytochrome P450: 3, 3
- Butanoate metabolism: 3, 6
- 6-hydroxymethyl-dihydropterin diphosphate biosynthesis II (Methanocaldococcus): 3, 0
- Limonene and pinene degradation: 2, 1
- Biosynthesis of 12-, 14- and 16-membered macrolides: 2, 1
- Arachidonic acid metabolism: 2, 2
- Ether lipid metabolism: 2, 2
- Cyanoamino acid metabolism: 2, 2
- superpathway of chorismate metabolism: 2, 1
- Polycyclic aromatic hydrocarbon degradation: 2, 1
- Chloroalkane and chloroalkene degradation: 2, 3
- Nitrogen metabolism: 2, 2
- Tryptophan metabolism: 2, 1
- D-Alanine metabolism: 2, 1
- Carotenoid biosynthesis: 2, 1
- Glycerolipid metabolism: 2, 4
- Glycosphingolipid biosynthesis - ganglio series: 2, 7
- Zeatin biosynthesis: 2, 1
- long-chain fatty acid activation: 2, 4
- Aminobenzoate degradation: 2, 2
- Tyrosine metabolism: 2, 3
- Biosynthesis of siderophore group nonribosomal peptides: 1, 2
- S-adenosyl-L-methionine cycle I: 1, 1
- superpathway of purines degradation in plants: 1, 1
- superpathway of (Kdo)2-lipid A biosynthesis: 1, 1
- (aminomethyl)phosphonate degradation: 1, 1
- Phosphonate and phosphinate metabolism: 1, 1
- 2-deoxy-D-glucose 6-phosphate degradation: 1, 1
- pyruvate fermentation to opines: 1, 1
- fructan biosynthesis: 1, 1
- Xylene degradation: 1, 1
- citrate lyase activation: 1, 1
- Clavulanic acid biosynthesis: 1, 2
- succinoglycan biosynthesis: 1, 3
- Indole alkaloid biosynthesis: 1, 1
- rubber biosynthesis: 1, 1
- sophoraflavanone G biosynthesis: 1, 1
- Polyketide sugar unit biosynthesis: 1, 1
- superpathway of phospholipid biosynthesis II (plants): 1, 3
- ATP biosynthesis: 1, 5
- Biotin metabolism: 1, 1
- Penicillin and cephalosporin biosynthesis: 1, 1
- Caprolactam degradation: 1, 1
- Lipopolysaccharide biosynthesis: 1, 1
- lactose degradation II: 1, 6
- Toluene degradation: 1, 1
- ophiobolin F biosynthesis: 1, 1
- aerobic respiration I (cytochrome c): 1, 1
- Metabolism of xenobiotics by cytochrome P450: 1, 3
- Benzoate degradation: 1, 1
- L-lysine biosynthesis V: 1, 1
- Sesquiterpenoid and triterpenoid biosynthesis: 1, 1
- Carbon fixation pathways in prokaryotes: 1, 1
- sedoheptulose bisphosphate bypass: 1, 3
- L-cysteine degradation III: 1, 1
- Monoterpenoid biosynthesis: 1, 1
- 2'-deoxymugineic acid phytosiderophore biosynthesis: 1, 3
- Steroid biosynthesis: 1, 0
- L-leucine degradation I: 1, 0
- superpathway of ergosterol biosynthesis I: 1, 0
- enterobacterial common antigen biosynthesis: 1, 0
- poly(ribitol phosphate) wall teichoic acid biosynthesis I (B. subtilis): 1, 0
- superpathway of branched chain amino acid biosynthesis: 1, 0
- L-methionine biosynthesis II (plants): 1, 0
- iron reduction and absorption: 1, 0

Biomass reaction GramPositiveBiomass auto biomass: 0.00180606 Stearoyllipoteichoic acid (n=24), linked, glucose substituted + DNA replication + 0.00180606 tcam + 0.00858713 phosphatidylethanolamine dioctadecanoyl + 41.2914 ATP + 0.00180606 Anteisoheptadecanoyllipoteichoic acid (n=24), linked, N-acetyl-D-glucosamine + 0.186842 L-Threonine + 0.00180606 Stearoyllipoteichoic acid (n=24), linked, N-acetyl-D-glucosamine + 0.267561 L-Alanine + 0.00180606 glycerol teichoic acid (n=45), linked, glucose substituted + 0.00180606 Isoheptadecanoyllipoteichoic acid (n=24), linked, D-alanine substituted + 0.00180606 glycerol teichoic acid (n=45), linked, D-ala substituted + 0.0282247 UTP + RNA transcription + 0.00180606 Isoheptadecanoyllipoteichoic acid (n=24), linked, N-acetyl-D-glucosamine + 0.00793966 Sulfate + 0.00793966 Mg + 0.00793966 ACP + 0.00180606 glycerol teichoic acid (n=45), linked, unsubstituted + 0.00180606 Anteisoheptadecanoyllipoteichoic acid (n=24), linked, unsubstituted + 0.00793966 10-Formyltetrahydrofolate + 0.34746 L-Leucine + 0.00793966 Cl- + 0.307716 L-Valine + 0.0134367 dCTP + 0.0134367 dGTP + 0.00793966 NAD + 0.00793966 Calomide + 0.0134367 dATP + 0.00793966 NADP + Protein biosynthesis + 0.148326 L-Asparagine + 0.00858713 Diisoheptadecanoylphosphatidylglycerol + 0.00793966 Co2+ + 0.00180606 Isoheptadecanoyllipoteichoic acid (n=24), linked, unsubstituted + 0.00180606 Stearoyllipoteichoic acid (n=24), linked, D-alanine substituted + 0.00858713 Dianteisoheptadecanoylphosphatidylglycerol + 0.00858713 Dianteisoheptadecanoylphosphatidylethanolamine + 0.00180606 Anteisoheptadecanoyllipoteichoic acid (n=24), linked, glucose substituted + 0.00858713 Isoheptadecanoylcardiolipin (B. subtilis) + 0.00858713 Diisoheptadecanoylphosphatidylethanolamine + 0.00793966 GSH + 0.00858713 Stearoylcardiolipin (B. subtilis) + 0.00180606 Stearoyllipoteichoic acid (n=24), linked, unsubstituted + 0.00793966 Cu2+ + 0.00180606 Anteisoheptadecanoyllipoteichoic acid (n=24), linked, D-alanine substituted + 0.00180606 Isoheptadecanoyllipoteichoic acid (n=24), linked, glucose substituted + 0.00180606 Peptidoglycan polymer (n subunits) + 0.00793966 5-Methyltetrahydrofolate + 0.00793966 CoA + 0.00793966 S-Adenosyl-L-methionine + 0.00793966 Mn2+ + 0.00793966 K+ + 0.00793966 fe3 + 0.00793966 Fe2+ + 0.00793966 Heme + 0.00793966 FAD + 0.00180606 Bactoprenyl diphosphate + 0.00793966 Putrescine + 0.00793966 Ca2+ + 0.148326 L-Aspartate + 0.00858713 Anteisoheptadecanoylcardiolipin (B. subtilis) + 0.193398 L-Arginine + 0.261005 L-Glutamine + 0.216753 L-Serine + 0.270429 L-Isoleucine + 0.00793966 Riboflavin + 0.00858713 Phosphatidylglycerol dioctadecanoyl + 0.0134367 TTP + 0.261005 L-Glutamate + 0.00793966 Pyridoxal phosphate + 0.00793966 Siroheme + 0.113498 L-Methionine + 0.409331 Glycine + 0.00793966 Tetrahydrofolate + 0.0424026 GTP + 0.0544956 L-Tryptophan + 0.11104 L-Tyrosine + 0.176189 L-Phenylalanine => 45.257 H+ + Biomass + 0.00793966 Dimethylbenzimidazole + 0.00793966 Cobinamide + 0.00722423 Peptidoglycan polymer (n-1 subunits) + 0.00793966 apo-ACP + 41.2491 Phosphate + 45.354 H2O + 41.257 ADP